B_fragilis_NCTC9343 (cumbof/muODE): cob(II)yrinate a,c-diamide biosynthesis II (late cobalt incorporation)
Organism: an organism or community that the file does not name
3 reactions and 5 genes.

- S-Adenosyl-L-methionine + Cobalt-precorrin 3 ⇌ S-Adenosyl-homocysteine + Cobalt-precorrin 4 in the cytosol. precorrin-3B C17-methyltransferase (EC 2.1.1.272), no gene assigned.
- 2 H2O + 2 ATP + 2 L-Glutamine + Hydrogenobyrinate → 2 H+ + 2 ADP + 2 Phosphate + 2 L-Glutamate + Hydrogenobyrinate diamide in the cytosol. rxn06887 (EC 6.3.5.9), encoded by NC_003228_3_2466.
- H2O + ATP + Co2+ + Hydrogenobyrinate diamide ⇌ 5 H+ + ADP + Phosphate + Cob(II)yrinate diamide in the cytosol. hydrogenobyrinic-acid-a,c-diamide:cobalt cobalt-ligase (ADP-forming) (EC 6.6.1.2), encoded by (NC_003228_3_2434 or NC_003228_3_617) and NC_003228_3_2476 and NC_003228_3_2644.

Genes: NC_003228_3_2434, NC_003228_3_617, NC_003228_3_2476, NC_003228_3_2644, NC_003228_3_2466